Cardiolipin Biosynthesis CL(18:2(9Z,12Z)/18:4(6Z,9Z,12Z,15Z)/18:2(9Z,12Z)/22:5(7Z,10Z,13Z,16Z,19Z)) (SMP0657752)

Organism: Rattus norvegicus
Category: Metabolite Pathway / Metabolic

Description
Cardiolipin (CL) is an important component of the inner mitochondrial membrane where it constitutes about 20% of the total lipid composition. It is essential for the optimal function of numerous enzymes that are involved in mitochondrial energy metabolism (Wikipedia). Cardiolipin biosynthesis occurs mainly in the mitochondria, but there also exists an alternative synthesis route for CDP-diacylglycerol that takes place in the endoplasmic reticulum. This second route may supplement this pathway. All membrane-localized enzymes are coloured dark green in the image. First, dihydroxyacetone phosphate (or glycerone phosphate) from glycolysis is used by the cytosolic enzyme glycerol-3-phosphate dehydrogenase [NAD(+)] to synthesize sn-glycerol 3-phosphate. Second, the mitochondrial outer membrane enzyme glycerol-3-phosphate acyltransferase esterifies an acyl-group to the sn-1 position of sn-glycerol 3-phosphate to form 1-acyl-sn-glycerol 3-phosphate (lysophosphatidic acid or LPA). Third, the enzyme 1-acyl-sn-glycerol-3-phosphate acyltransferase converts LPA into phosphatidic acid (PA or 1,2-diacyl-sn-glycerol 3-phosphate) by esterifying an acyl-group to the sn-2 position of the glycerol backbone. PA is then transferred to the inner mitochondrial membrane to continue cardiolipin synthesis. Fourth, magnesium-dependent phosphatidate cytidylyltransferase catalyzes the conversion of PA into CDP-diacylglycerol. Fifth, CDP-diacylglycerol--glycerol-3-phosphate 3-phosphatidyltransferase synthesizes phosphatidylglycerophosphate (PGP). Sixth, phosphatidylglycerophosphatase and protein-tyrosine phosphatase dephosphorylates PGP to form phosphatidylglycerol (PG). Last, cardiolipin synthase catalyzes the synthesis of cardiolipin by transferring a phosphatidyl group from a second CDP-diacylglycerol to PG. It requires a divalent metal cation cofactor.

References
PMID 15057822, PMID 22673903, PMID 15489334, PMID 15632090